One subsystem of PlantSEED_Cre_mdl_imported_SEED_model (Fxe/biomodels), a genome-scale metabolic model of Chlamydomonas reinhardtii: 15 reactions and 28 genes.
The model file names no subsystems; reactions are grouped by the subsystem or pathway that their identifiers have in BiGG, VMH, KEGG or MetaCyc, so a group may be only a fragment of its pathway.

1. FAD nucleotidohydrolase, EC 3.6.1.18, 3.6.1.9
   H2O + FAD => 2 H+ + FMN + AMP  (cytosol_0)
   Genes: Cre06.g285200.t1.1_CDS or Cre06.g285200.t1.1

2. ATP:FMN adenylyltransferase, EC 2.7.7.2
   ATP + FMN <=> PPi + FAD  (cytosol_0)
   Genes: Cre13.g592500.t1.1_CDS or Cre13.g592500.t1.1

3. Riboflavin-5-phosphate phosphohydrolase (acid optimum), EC 3.1.3.-, 3.1.3.102, 3.1.3.2
   FMN + H2O <=> Phosphate + Riboflavin  (cytosol_0)
   Genes: Cre13.g563200.t1.1_CDS or Cre13.g563200.t1.1

4. ATP:riboflavin 5'-phosphotransferase, EC 2.7.1.26
   ATP + Riboflavin => FMN + ADP + H+  (cytosol_0)
   Genes: Cre01.g025250.t1.1 or Cre06.g311600.t1.2 or Cre13.g607600.t1.1_CDS or Cre01.g025250.t1.1_CDS or Cre13.g607600.t1.1 or Cre06.g311600.t1.2_CDS

5. FAD nucleotidohydrolase, EC 3.6.1.18, 3.6.1.9
   H2O + FAD => 2 H+ + FMN + AMP  (stroma_0)
   Genes: Cre06.g285200.t1.1 or Cre06.g285200.t1.1_CDS

6. ATP:FMN adenylyltransferase, EC 2.7.7.2
   FMN + ATP <=> FAD + PPi  (stroma_0)
   Genes: Cre13.g607600.t1.1 or Cre13.g607600.t1.1_CDS

7. Riboflavin-5-phosphate phosphohydrolase (acid optimum), EC 3.1.3.-, 3.1.3.102, 3.1.3.2
   FMN + H2O <=> Riboflavin + Phosphate  (stroma_0)
   Genes: Cre13.g563200.t1.1 or Cre13.g563200.t1.1_CDS

8. ATP:riboflavin 5'-phosphotransferase, EC 2.7.1.26
   ATP + Riboflavin => FMN + H+ + ADP  (stroma_0)
   Genes: Cre13.g607600.t1.1_CDS or Cre01.g025250.t1.1 or Cre06.g311600.t1.2 or Cre06.g311600.t1.2_CDS or Cre01.g025250.t1.1_CDS or Cre13.g607600.t1.1

9. GTP 7 8 8 9 dihydrolase diphosphate forming d0, EC 3.5.4.25
   GTP + 3 H2O => 3 H+ + Formate + PPi + 2,5-Diamino-6-(5'-phosphoribosylamino)-4-pyrimidineone  (stroma_0)
   Genes: Cre06.g286850.t1.1 or Cre06.g286850.t1.1_CDS or Cre09.g393900.t2.1_CDS or Cre09.g393900.t1.2 or Cre09.g393900.t2.1 or Cre14.g620350.t1.2 or Cre09.g393900.t1.2_CDS or Cre14.g620350.t1.2_CDS

10. 2 5 Diamino 6 hydroxy 4 5 phosphoribosylamino pyrimidine 2 aminohydrolase d0, EC 3.5.4.26
   2,5-Diamino-6-(5'-phosphoribosylamino)-4-pyrimidineone + H+ + H2O => 5-Amino-6--5-phosphoribosylaminouracil + NH3  (stroma_0)
   Genes: Cre12.g555951.t1.1 or Cre12.g555951.t1.1_CDS or Cre17.g728950.t1.1_CDS or Cre17.g728950.t1.1

11. 5-amino-6-(5-phosphoribitylamino)uracil:NADP+ 1'-oxidoreductase, EC 1.1.1.193
   NADP + 5-Amino-6--5-phosphoribitylaminouracil <=> NADPH + 5-Amino-6--5-phosphoribosylaminouracil + H+  (stroma_0)
   Genes: Cre17.g728950.t1.1 or Cre17.g728950.t1.1_CDS or Cre12.g555951.t1.1_CDS or Cre12.g555951.t1.1

12. pyrimidine phosphatase, EC 3.1.3.-, 3.1.3.104
   H2O + 5-Amino-6--5-phosphoribitylaminouracil <=> Phosphate + 4--1-D-Ribitylamino-5-aminouracil  (stroma_0)
   Genes: unknown gene

13. 5 amino 6 D ribitylaminouracil butanedionetransferase d0, EC 2.5.1.78
   4--1-D-Ribitylamino-5-aminouracil + 3-4-dihydroxy-2-butanone4-phosphate <=> 6-7-Dimethyl-8--1-D-ribityllumazine + Phosphate + H+ + 2 H2O  (stroma_0)
   Genes: Cre02.g088850.t1.2 or Cre02.g088850.t1.2_CDS

14. 6 7 Dimethyl 8 1 D ribityllumazine 6 7 dimethyl 8 1 D ribityllumazine 2 3 butanediyltransferase d0, EC 2.5.1.9
   H+ + 2 6-7-Dimethyl-8--1-D-ribityllumazine => Riboflavin + 4--1-D-Ribitylamino-5-aminouracil  (stroma_0)
   Genes: Cre06.g296600.t1.2_CDS or Cre06.g296600.t1.2

15. D ribulose 5 phosphate formate lyase L 3 4 dihydroxybutan 2 one 4 phosphate forming d0, EC 4.1.99.12
   D-Ribulose5-phosphate => 3-4-dihydroxy-2-butanone4-phosphate + H+ + Formate  (stroma_0)
   Genes: Cre09.g393900.t1.2_CDS or Cre14.g620350.t1.2 or Cre09.g393900.t1.2 or Cre09.g393900.t2.1 or Cre14.g620350.t1.2_CDS or Cre09.g393900.t2.1_CDS

Subsystem: Riboflavin metabolism